Novobiocin biosynthesis - Hydrogenophaga sp. ANAO-22
KEGG pathway hyda00401
Organism: Hydrogenophaga sp. ANAO-22 (Prokaryotes > Bacteria > Betaproteobacteria > Hydrogenophaga)
Derived from the reference map by orthology, which does not show that the pathway is active here.
Class: Metabolism > Biosynthesis of other secondary metabolites

Reactions:
* L-Tyrosine <=> 3-(4-Hydroxyphenyl)pyruvate. L-Tyrosine + 2-Oxoglutarate <=> 3-(4-Hydroxyphenyl)pyruvate + L-Glutamate (R00734, EC 2.6.1.57, 2.6.1.9). Catalysed by histidinol-phosphate aminotransferase: hisC (ABSY19_08700), ABSY19_09780, ABSY19_25595; aromatic-amino-acid transaminase: ABSY19_00990.
* Prephenate => 3-(4-Hydroxyphenyl)pyruvate. Prephenate + NAD+ <=> 3-(4-Hydroxyphenyl)pyruvate + CO2 + NADH + H+ (R01728, EC 1.3.1.12). Catalysed by prephenate dehydrogenase: ABSY19_03515.
